One subsystem of EMBL GEMs Elusimicrobium minutum Pei191, a genome-scale metabolic model of Elusimicrobium minutum Pei191: 22 reactions and 24 genes.
The model file names no subsystems; reactions are grouped by the subsystem or pathway that their identifiers have in BiGG, VMH, KEGG or MetaCyc, so a group may be only a fragment of its pathway.

reaction | equation | compartment | EC | gene rule | PMID
Aspartate carbamoyltransferase | L-Aspartate + Carbamoyl phosphate => N-Carbamoyl-L-aspartate + H+ + Phosphate | cytosol | 2.1.3.2 | WP_012414895.1 or WP_012415201.1 | -
Dihydroorotase | (S)-Dihydroorotate + H2O <=> N-Carbamoyl-L-aspartate + H+ | cytosol | 3.5.2.3 | WP_012414896.1 or WP_012415201.1 | -
CTP synthase (glutamine) | ATP + L-Glutamine + H2O + UTP => ADP + CTP + L-Glutamate + 2 H+ + Phosphate | cytosol | 6.3.4.2 | WP_012415074.1 | -
Dihydroorotic acid (menaquinone-8) | (S)-Dihydroorotate + Menaquinone 8 => Menaquinol 8 + Orotate | cytosol | - | WP_012414898.1 and WP_012414899.1 | -
Orotate phosphoribosyltransferase | Orotidine 5'-phosphate + Diphosphate <=> Orotate + 5-Phospho-alpha-D-ribose 1-diphosphate | cytosol | 2.4.2.10 | WP_012414589.1 | -
Glutamine phosphoribosyldiphosphate amidotransferase | L-Glutamine + H2O + 5-Phospho-alpha-D-ribose 1-diphosphate => L-Glutamate + Diphosphate + 5-Phospho-beta-D-ribosylamine | cytosol | 2.4.2.14 | WP_012414688.1 or WP_012415203.1 | -
Phosphoribosylglycinamide synthase | ATP + Glycine + 5-Phospho-beta-D-ribosylamine <=> ADP + N1-(5-Phospho-D-ribosyl)glycinamide + H+ + Phosphate | cytosol | 6.3.4.13 | WP_012414689.1 | -
Phosphoribosylglycinamide formyltransferase | 10-Formyltetrahydrofolate + N1-(5-Phospho-D-ribosyl)glycinamide <=> N2-Formyl-N1-(5-phospho-D-ribosyl)glycinamide + H+ + 5,6,7,8-Tetrahydrofolate | cytosol | 2.1.2.2 | WP_012414692.1 | -
Phosphoribosylformylglycinamidine synthase | ATP + N2-Formyl-N1-(5-phospho-D-ribosyl)glycinamide + L-Glutamine + H2O => ADP + 2-(Formamido)-N1-(5-phospho-D-ribosyl)acetamidine + L-Glutamate + H+ + Phosphate | cytosol | 6.3.5.3 | WP_012414687.1 and WP_052545813.1 | -
Phosphoribosylaminoimidazole synthase | ATP + 2-(Formamido)-N1-(5-phospho-D-ribosyl)acetamidine => ADP + 5-amino-1-(5-phospho-D-ribosyl)imidazole + 2 H+ + Phosphate | cytosol | 6.3.3.1 | WP_012414691.1 | -
Phosphoribosylaminoimidazolecarboxamide formyltransferase | 10-Formyltetrahydrofolate + 5-Amino-1-(5-Phospho-D-ribosyl)imidazole-4-carboxamide <=> 5-Formamido-1-(5-phospho-D-ribosyl)imidazole-4-carboxamide + 5,6,7,8-Tetrahydrofolate | cytosol | 2.1.2.3 | WP_012414693.1 | -
IMP cyclohydrolase | H2O + IMP <=> 5-Formamido-1-(5-phospho-D-ribosyl)imidazole-4-carboxamide | cytosol | 3.5.4.10 | WP_012414693.1 | -
Orotidine-5'-phosphate decarboxylase | H+ + Orotidine 5'-phosphate => CO2 + UMP | cytosol | 4.1.1.23 | WP_012414900.1 | -
Phosphoribosylaminoimidazolesuccinocarboxamide synthase | 5-amino-1-(5-phospho-D-ribosyl)imidazole-4-carboxylate + L-Aspartate + ATP => (S)-2-[5-Amino-1-(5-phospho-D-ribosyl)imidazole-4-carboxamido]succinate + ADP + H+ + Phosphate | cytosol | 6.3.2.6 | WP_012414397.1 or WP_012414685.1 | -
Adenylosuccinate lyase | (S)-2-[5-Amino-1-(5-phospho-D-ribosyl)imidazole-4-carboxamido]succinate <=> 5-Amino-1-(5-Phospho-D-ribosyl)imidazole-4-carboxamide + Fumarate | cytosol | 4.3.2.2 | WP_012415525.1 | -
Adenylsuccinate lyase | N6-(1,2-Dicarboxyethyl)-AMP <=> AMP + Fumarate | cytosol | 4.3.2.2 | WP_012415525.1 | -
Adenylosuccinate synthase | L-Aspartate + GTP + IMP => N6-(1,2-Dicarboxyethyl)-AMP + GDP + 2 H+ + Phosphate | cytosol | 6.3.4.4 | WP_012415524.1 | -
Guanylate kinase  GMPdATP | DATP + GMP <=> DADP + GDP | cytosol | 2.7.4.8 | WP_012415007.1 | -
GMP reductase | GMP + 2 H+ + NADPH => IMP + NADP+ + Ammonium | cytosol | 1.7.1.7 | WP_012415197.1 | -
IMP dehydrogenase | H2O + IMP + NAD+ => H+ + NADH + Xanthosine 5'-phosphate | cytosol | 1.1.1.205 | WP_012414464.1 | -
GMP synthase | ATP + Ammonium + Xanthosine 5'-phosphate => AMP + GMP + 2 H+ + Diphosphate | cytosol | 6.3.5.2 | WP_012414939.1 | -
GMP synthase | ATP + L-Glutamine + H2O + Xanthosine 5'-phosphate => AMP + L-Glutamate + GMP + 2 H+ + Diphosphate | cytosol | 6.3.5.2 | WP_012414939.1 | -

Subsystem: Purine and Pyrimidine Biosynthesis